Reactions with no subsystem in Rickettsia rhipicephali (strain 3-7-female6-CWPP)
Subsystem of Path2Models BMID000000140773, a genome-scale metabolic model of Rickettsia rhipicephali (strain 3-7-female6-CWPP). It holds 7 reactions and 13 genes.

reaction | equation | compartment | EC | gene rule | PMID
MNXR56677_i: succinate:acceptor oxidoreductase | AH2 + fumarate(2-) ⇌ succinate(2-) + an oxidized electron acceptor | intracellular | 1.3.99.1 | MCC_00925 or MCC_01485 or MCC_01490 or MCC_01495 | -
MNXR30608_i: citrate hydroxymutase | isocitrate(3-) ⇌ citrate | intracellular | 4.2.1.3 | MCC_07340 | -
MNXR1171_i: citrate oxaloacetate-lyase (forming acetate from the pro-S carboxymethyl group of citrate) | citrate ⇌ acetate + oxaloacetate | intracellular | 4.1.3.6 | MCC_00125 | -
MNXR4132_i: pyruvate:NAD+ 2-oxidoreductase (CoA-acetylating) | CoA + pyruvate + NAD(+) ⇌ NADH(2-) + CO(2) + acetyl-CoA(4-) | intracellular | 1.2.1.-, 1.2.1.51, 1.2.4.1, 1.8.1.4, 2.3.1.12 | MCC_02520 or MCC_02525 or MCC_04495 or MCC_04805 or MCC_07370 | -
MNXR595_i: 2-Oxoglutarate dehydrogenase complex | CoA + 2-oxoglutarate + NAD(+) ⇌ NADH(2-) + CO(2) + succinyl-CoA(5-) | intracellular | 1.2.1.52, 1.2.4.2, 1.8.1.4, 2.3.1.61 | MCC_01820 or MCC_01825 or MCC_04805 or MCC_07370 | -
MNXR48458_i: 2-oxoglutarate:[dihydrolipoyllysine-residue succinyltransferase]-lipoyllysine 2-oxidoreductase (decarboxylating, acceptor-succinylating) | 2 H(+) + 2-oxoglutarate + Enzyme N6-(lipoyl)lysine ⇌ CO(2) + [Dihydrolipoyllysine-residue succinyltransferase] S-succinyldihydrolipoyllysine | intracellular | 1.2.4.2 | MCC_01820 or MCC_01825 or MCC_04805 or MCC_07370 | -
BIOMASS_REACTION | glycine + L-tyrosine zwitterion + L-aspartate(1-) + L-lysinium(1+) + L-threonine zwitterion + L-isoleucine zwitterion + L-leucine zwitterion + L-valine zwitterion + L-argininium(1+) + L-asparagine zwitterion + glutamate(1-) + L-glutamine zwitterion + L-proline + L-histidine zwitterion + L-alanine zwitterion + L-serine + L-cysteine zwitterion + L-methionine zwitterion + L-phenylalanine + L-tryptophan zwitterion + AMP + GMP(3-) + CMP + UMP(2-) + dAMP + dGMP(2-) + dCMP(2-) + dTMP + glycogen + ATP → ADP + phosphate + biomass | biomass | - | - | -